CL_bin_2_pep (JianfengLiu1/Biohydrogen_GEMs_iMeta): Nucleotide Metabolism
Organism: an organism or community that the file does not name
5 reactions and 2 genes.
The model file names no subsystems; reactions are grouped by the subsystem or pathway that their identifiers have in BiGG, VMH, KEGG or MetaCyc, so a group may be only a fragment of its pathway.

1. CMP deaminase, EC 3.5.4.12
   CMP + H2O + H+ -> Ammonium + UMP  (cytosol)
   Genes: CL_bin_2_GM000529

2. Glutamyl-tRNA synthetase
   ATP + L-Glutamate + TRNA (Glu) -> AMP + L-Glutamyl-tRNA(Glu) + Diphosphate  (cytosol)
   Genes: CL_bin_2_GM000481

3. CTP synthase  NH3, EC 6.3.4.2
   ATP + Ammonium + UTP -> ADP + CTP + 2 H+ + Phosphate  (cytosol)

4. Dihydoorotic acid dehydrogenase NAD
   (S)-Dihydroorotate + NAD+ -> H+ + NADH + Orotate  (cytosol)

5. NAD kinase dTTP
   DTTP + NAD+ <-> DTDP + H+ + NADP+  (cytosol)

Genes: CL_bin_2_GM000529, CL_bin_2_GM000481